Peptidoglycan biosynthesis in Corynebacterium durum F0235
Subsystem of 1035195.3 (emmamglass/ProbioticsAndWomensHealth), a genome-scale metabolic model of Corynebacterium durum F0235. It holds 8 reactions and 11 genes.
The model file names no subsystems; reactions are grouped by the subsystem or pathway that their identifiers have in BiGG, VMH, KEGG or MetaCyc, so a group may be only a fragment of its pathway.
Gene identifiers with a prefix, such as pace:A6070_11185, appear to be sequence matches in KEGG and can belong to other species.

1. Undecaprenyl-diphosphate phosphohydrolase (rxn03901_c), EC 3.6.1.27
   Bactoprenyl diphosphate + H2O → Phosphate + 2 H+ + Undecaprenylphosphate  (cytosol)
   Genes: pace:A6070_11185 or psed:DM292_00360 or cmv:CMUST_08105

2. Udpmurac(Oyl-L-Ala-D-Gamma-Glu-L-Lys-D-Ala-D-Ala):Undecaprenyl-Phosphate Phospho-N-Acetylmuramoyl-Pentapeptide-Transferase (rxn03903_c), EC 2.7.8.13
   Undecaprenylphosphate + UDPMurAc(oyl-L-Ala-D-gamma-Glu-L-Lys-D-Ala-D-Ala) ⇌ MurAc(oyl-L-Ala-D-gamma-Glu-L-Lys-D-Ala-D-Ala)-diphospho- undecaprenol + UMP  (cytosol)
   Genes: cei:CEPID_08370

3. Udp-N-Acetylmuramoyl-L-Alanyl-Gamma-D-Glutamyl-Meso-2,6-Diaminopimeloyl-D-Alanyl-D-Alanine:Undecaprenyl-Phosphate Phospho-N-Acetylmuramoyl-Pentapeptide-Transferase (rxn03904_c), EC 2.7.8.13
   UDP-N-acetylmuramoyl-L-alanyl-D-glutamyl-6-carboxy-L-lysyl-D-alanyl- D-alanine + Undecaprenylphosphate ⇌ Undecaprenyl-diphospho-N-acetylmuramoyl-L-alanyl-D-glutamyl-meso-2-6-diaminopimeloyl-D-alanyl-D-alanine + UMP  (cytosol)
   Genes: cei:CEPID_08370

4. Udp-N-Acetyl-D-Glucosamine:Undecaprenyl-Diphospho-N-Acetylmuramoyl-L-Alanyl-Gamma-D-Glutamyl-Meso-2,6-Diaminopimeloyl-D-Alanyl-D-Alanine 4-Beta-N-Acetylglucosaminlytransferase (rxn03408_c), EC 2.4.1.227
   Undecaprenyl-diphospho-N-acetylmuramoyl-L-alanyl-D-glutamyl-meso-2-6-diaminopimeloyl-D-alanyl-D-alanine + UDP-N-acetylglucosamine ⇌ Undecaprenyl-diphospho-N-acetylmuramoyl--N-acetylglucosamine-L-ala-D-glu-meso-2-6-diaminopimeloyl-D-ala-D-ala + UDP  (cytosol)
   Genes: lxy:O159_16300 or cei:CEPID_08355 or ard:AXF14_04120

5. Udp-N-Acetyl-D-Glucosamine:N-Acetyl-Alpha-D-Muramyl(Oyl-L-Ala-Gamma-D-Glu-L-Lys-D-Ala-D-Ala)-Diphosphoundecaprenol 4-Beta-N-Acetylglucosaminlytransferase (rxn03933_c), EC 2.4.1.227
   UDP-N-acetylglucosamine + MurAc(oyl-L-Ala-D-gamma-Glu-L-Lys-D-Ala-D-Ala)-diphospho- undecaprenol ⇌ Undecaprenyl-diphospho-N-acetylmuramoyl-(N-acetylglucosamine)-L-alanyl-gamma-D-glutamyl-L-lysyl-D-alanyl-D-alanine + UDP  (cytosol)
   Genes: lxy:O159_16300 or cei:CEPID_08355 or ard:AXF14_04120

6. Udp-N-Acetylmuramoyl-L-Alanyl-D-Glutamyl-L-Lysine:Alanyl-D-Alanine Ligase (Adp-Forming) (rxn03140_c), EC 6.3.2.10
   UDP-N-acetylmuramoyl-L-alanyl-D-glutamyl-L-lysine + ATP + Ala-Ala ⇌ UDP-N-acetylmuramoyl-L-alanyl-D-glutamyl-L-lysyl-D-alanyl-D-alanine + ADP + Phosphate + H+  (cytosol)
   Genes: net:Neut_0908 or halk:CUU95_12670 or hmo:HM1_1592 or chm:B842_08750

7. UDP-N-acetylmuramoyl-L-alanyl-D-glutamate:L-lysine ligase (rxn02010_c), EC 6.3.2.7
   ATP + L-Lysine + UDP-N-acetylmuramoyl-L-alanyl-D-glutamate → UDP-N-acetylmuramoyl-L-alanyl-gamma-D-glutamyl-L-lysine + ADP + Phosphate + H+  (cytosol)

8. UDP-N-acetylmuramoyl-L-alanyl-D-glutamyl-L-lysine:alanyl-D-alanine (rxn03141_c), EC 6.3.2.10
   ATP + Ala-Ala + UDP-N-acetylmuramoyl-L-alanyl-gamma-D-glutamyl-L-lysine → UDPMurAc(oyl-L-Ala-D-gamma-Glu-L-Lys-D-Ala-D-Ala) + ADP + Phosphate + H+  (cytosol)